Murein Recycling in an organism or community that the file does not name
Subsystem of SRR9274844.asm1 (Gibbons-Lab/2021_microbiome_course_data), a genome-scale metabolic model of an organism or community that the file does not name. It holds 38 reactions and 54 genes.
The model file names no subsystems; reactions are grouped by the subsystem or pathway that their identifiers have in BiGG, VMH, KEGG or MetaCyc, so a group may be only a fragment of its pathway.

1. D-alanine-D-alanine dipeptidase, EC 3.4.13.22
   D-Alanyl-D-alanine + H2O => 2 D-Alanine  (cytosol)
   Genes: k141_15_3 or k141_1738_20 or k141_314_148

2. Murein D,D-endopeptidase (murein3px4p) (periplasm)
   H2O + Two disacharide linked murein units, tripeptide crosslinked tetrapeptide (A2pm->D-ala) (middle of chain) => Two linked disacharide tetrapeptide and tripeptide murein units (uncrosslinked, middle of chain)  (periplasm)
   Genes: k141_1237_39 or k141_1415_17 or k141_1696_67 or k141_1732_7 or k141_1738_14 or k141_518_6 or k141_700_14

3. Murein lytic transglycosylase (murein4p3p) (periplasm)
   Two linked disacharide tetrapeptide and tripeptide murein units (uncrosslinked, middle of chain) => N-Acetyl-D-glucosamine(anhydrous)N-Acetylmuramyl-tripeptide + N-Acetyl-D-glucosamine(anhydrous)N-Acetylmuramyl-tetrapeptide  (periplasm)
   Genes: k141_1274_13 or k141_1380_39 or k141_1563_17 or k141_1570_22 or k141_1615_5 or k141_173_27 or k141_455_49 or k141_58_35 or k141_966_230

4. N-Acetyl-D-glucosamine(anhydrous)N-Acetylmuramyl-tripeptide amidase (periplasm)
   N-Acetyl-D-glucosamine(anhydrous)N-Acetylmuramyl-tripeptide + H2O => L-alanine-D-glutamate-meso-2,6-diaminoheptanedioate + N-Acetyl-D-glucosamine(anhydrous)N-Acetylmuramic acid  (periplasm)
   Genes: k141_116_36 or k141_1334_12 or k141_1633_9 or k141_58_29

5. Tripeptide (LalaDgluMdap) transport via ABC system (periplasm)
   L-alanine-D-glutamate-meso-2,6-diaminoheptanedioate [periplasm] + ATP [cytosol] + H2O [cytosol] => L-alanine-D-glutamate-meso-2,6-diaminoheptanedioate [cytosol] + ADP [cytosol] + H+ [cytosol] + Phosphate [cytosol]
   Genes: k141_700_10 or k141_700_11 or k141_700_12 or k141_700_9 or (k141_700_10 and k141_700_11 and k141_700_12 and k141_700_9) or (k141_127_10 and k141_127_6 and k141_127_7 and k141_127_8 and k141_127_9) or (k141_127_6 and k141_127_7 and k141_127_8 and k141_127_9 and k141_1825_23)

6. L-alanyl-gamma-D-glutamyl-meso-diaminopimelate hydrolase
   L-alanine-D-glutamate-meso-2,6-diaminoheptanedioate + H2O => Meso-2,6-Diaminoheptanedioate + L-alanine-D-glutamate  (cytosol)
   Genes: k141_1825_22

7. L-alanyl-gamma-glutamate epimerase, EC 5.1.1.20
   L-alanine-D-glutamate <=> L-alanine-L-glutamate  (cytosol)
   Genes: k141_1825_21

8. L-alanyl-gamma-L-glutamate peptidase, EC 3.4.13.18
   L-alanine-L-glutamate + H2O => L-Alanine + L-Glutamate  (cytosol)
   Genes: k141_1116_9 or k141_424_24 or k141_959_24

9. UDP-N-acetylmuramate:L-alanyl-gamma-D-glutamyl-meso-diaminopimelate ligase
   L-alanine-D-glutamate-meso-2,6-diaminoheptanedioate + ATP + UDP-N-acetylmuramate => ADP + H+ + Phosphate + UDP-N-acetylmuramoyl-L-alanyl-D-gamma-glutamyl-meso-2,6-diaminopimelate  (cytosol)
   Genes: k141_699_19

10. GlcNAc-anhMurNAc transport in via proton symport (periplasm)
   N-Acetyl-D-glucosamine(anhydrous)N-Acetylmuramic acid [periplasm] + H+ [periplasm] => N-Acetyl-D-glucosamine(anhydrous)N-Acetylmuramic acid [cytosol] + H+ [cytosol]
   Genes: k141_1770_11

11. N-Acetyl-D-glucosamine(anhydrous)N-Acetylmuramyl beta -1,4-N-acetylglucosaminidase
   N-Acetyl-D-glucosamine(anhydrous)N-Acetylmuramic acid + H2O => N-Acetyl-D-glucosamine + 1,6-anhydrous-N-Acetylmuramate  (cytosol)
   Genes: k141_163_8 or k141_455_39

12. N-acetylglucosamine kinase, EC 2.7.1.59
   N-Acetyl-D-glucosamine + ATP => N-Acetyl-D-glucosamine 6-phosphate + ADP + H+  (cytosol)
   Genes: k141_455_27

13. 1,6-anhydrous-N-Acetylmuramate kinase
   1,6-anhydrous-N-Acetylmuramate + ATP + H2O => N-acetylmuramate 6-phosphate + ADP + H+  (cytosol)
   Genes: k141_1415_1 or k141_1415_2

14. GlcNAc-anhMurNAc tripeptide transport in via proton symport (periplasm)
   N-Acetyl-D-glucosamine(anhydrous)N-Acetylmuramyl-tripeptide [periplasm] + H+ [periplasm] => N-Acetyl-D-glucosamine(anhydrous)N-Acetylmuramyl-tripeptide [cytosol] + H+ [cytosol]
   Genes: k141_1770_11

15. N-Acetyl-D-glucosamine(anhydrous)N-Acetylmuramyl-tripeptide amidase
   N-Acetyl-D-glucosamine(anhydrous)N-Acetylmuramyl-tripeptide + H2O => L-alanine-D-glutamate-meso-2,6-diaminoheptanedioate + N-Acetyl-D-glucosamine(anhydrous)N-Acetylmuramic acid  (cytosol)
   Genes: k141_1653_4 or k141_58_29

16. N-Acetyl-D-glucosamine(anhydrous)N-Acetylmuramyl-tripeptide beta -1,4-N-acetylglucosaminidase
   N-Acetyl-D-glucosamine(anhydrous)N-Acetylmuramyl-tripeptide + H2O => N-Acetyl-D-glucosamine + 1,6-anhydrous-N-Acetylmuramyl-tripeptide  (cytosol)
   Genes: k141_163_8 or k141_455_39

17. Anhydrous-N-Acetylmuramyl-tripeptide amidase
   1,6-anhydrous-N-Acetylmuramyl-tripeptide + H2O => L-alanine-D-glutamate-meso-2,6-diaminoheptanedioate + 1,6-anhydrous-N-Acetylmuramate  (cytosol)
   Genes: k141_1653_4 or k141_58_29

18. N-Acetyl-D-glucosamine(anhydrous)N-Acetylmuramyl-tetrapeptide amidase (periplasm)
   N-Acetyl-D-glucosamine(anhydrous)N-Acetylmuramyl-tetrapeptide + H2O => L-alanine-D-glutamate-meso-2,6-diaminoheptanedioate-D-alanine + N-Acetyl-D-glucosamine(anhydrous)N-Acetylmuramic acid  (periplasm)
   Genes: k141_116_36 or k141_1334_12 or k141_1633_9 or k141_58_29

19. Tetrapeptide L,D-carboxypeptidase (periplasm)
   L-alanine-D-glutamate-meso-2,6-diaminoheptanedioate-D-alanine + H2O => L-alanine-D-glutamate-meso-2,6-diaminoheptanedioate + D-Alanine  (periplasm)
   Genes: k141_700_14

20. Tetrapeptide (LalaDgluMdapDala) transport via ABC system (periplasm)
   L-alanine-D-glutamate-meso-2,6-diaminoheptanedioate-D-alanine [periplasm] + ATP [cytosol] + H2O [cytosol] => L-alanine-D-glutamate-meso-2,6-diaminoheptanedioate-D-alanine [cytosol] + ADP [cytosol] + H+ [cytosol] + Phosphate [cytosol]
   Genes: k141_700_10 or k141_700_11 or k141_700_12 or k141_700_9 or (k141_127_6 and k141_127_7 and k141_127_8 and k141_127_9) or (k141_700_10 and k141_700_11 and k141_700_12 and k141_700_9) or (k141_127_10 and k141_127_6 and k141_127_7 and k141_127_8 and k141_127_9)

21. Tetrapeptide L,D-carboxypeptidase
   L-alanine-D-glutamate-meso-2,6-diaminoheptanedioate-D-alanine + H2O => L-alanine-D-glutamate-meso-2,6-diaminoheptanedioate + D-Alanine  (cytosol)
   Genes: k141_157_26 or k141_1615_6

22. UDP-N-acetylmuramate:L-alanyl-gamma-D-glutamyl-meso-diaminopimelate-D-alanine ligase
   L-alanine-D-glutamate-meso-2,6-diaminoheptanedioate-D-alanine + ATP + UDP-N-acetylmuramate => ADP + H+ + Phosphate + UDP-N-acetylmuramoyl-L-alanyl-D-gamma-glutamyl-meso-2,6-diaminopimelate-D-alanine  (cytosol)
   Genes: k141_699_19

23. UDP-N-acetylmuramoyl-L-alanyl-D-gamma-glutamyl-meso-2,6-diaminopimelate-D-alanine L,D-carboxypeptidase
   H2O + UDP-N-acetylmuramoyl-L-alanyl-D-gamma-glutamyl-meso-2,6-diaminopimelate-D-alanine => D-Alanine + UDP-N-acetylmuramoyl-L-alanyl-D-gamma-glutamyl-meso-2,6-diaminopimelate  (cytosol)
   Genes: k141_157_26 or k141_1615_6

24. N-Acetyl-D-glucosamine(anhydrous)N-Acetylmuramyl-tetrapeptide L,D-carboxypeptidase (periplasmic)
   N-Acetyl-D-glucosamine(anhydrous)N-Acetylmuramyl-tetrapeptide + H2O => D-Alanine + N-Acetyl-D-glucosamine(anhydrous)N-Acetylmuramyl-tripeptide  (periplasm)
   Genes: k141_700_14

25. GlcNAc-anhMurNAc tetrapeptide transport in via proton symport (periplasm)
   N-Acetyl-D-glucosamine(anhydrous)N-Acetylmuramyl-tetrapeptide [periplasm] + H+ [periplasm] => N-Acetyl-D-glucosamine(anhydrous)N-Acetylmuramyl-tetrapeptide [cytosol] + H+ [cytosol]
   Genes: k141_1770_11

26. N-Acetyl-D-glucosamine(anhydrous)N-Acetylmuramyl-tetrapeptide amidase
   N-Acetyl-D-glucosamine(anhydrous)N-Acetylmuramyl-tetrapeptide + H2O => L-alanine-D-glutamate-meso-2,6-diaminoheptanedioate-D-alanine + N-Acetyl-D-glucosamine(anhydrous)N-Acetylmuramic acid  (cytosol)
   Genes: k141_1653_4 or k141_58_29

27. N-Acetyl-D-glucosamine(anhydrous)N-Acetylmuramyl-tetrapeptide L,D-carboxypeptidase
   N-Acetyl-D-glucosamine(anhydrous)N-Acetylmuramyl-tetrapeptide + H2O => D-Alanine + N-Acetyl-D-glucosamine(anhydrous)N-Acetylmuramyl-tripeptide  (cytosol)
   Genes: k141_157_26 or k141_1615_6

28. N-Acetyl-D-glucosamine(anhydrous)N-Acetylmuramyl-tetrapeptide beta -1,4-N-acetylglucosaminidase
   N-Acetyl-D-glucosamine(anhydrous)N-Acetylmuramyl-tetrapeptide + H2O => N-Acetyl-D-glucosamine + 1,6-anhydrous-N-Acetylmuramyl-tetrapeptide  (cytosol)
   Genes: k141_163_8 or k141_455_39

29. Anhydrous-N-Acetylmuramyl-tetrapeptide amidase
   1,6-anhydrous-N-Acetylmuramyl-tetrapeptide + H2O => L-alanine-D-glutamate-meso-2,6-diaminoheptanedioate-D-alanine + 1,6-anhydrous-N-Acetylmuramate  (cytosol)
   Genes: k141_1653_4 or k141_58_29

30. Anhydrous-N-Acetylmuramyl-tetrapeptide L,D-carboxypeptidase
   1,6-anhydrous-N-Acetylmuramyl-tetrapeptide + H2O => D-Alanine + 1,6-anhydrous-N-Acetylmuramyl-tripeptide  (cytosol)
   Genes: k141_157_26 or k141_1615_6

31. Murein D,D-endopeptidase (murein5px4p) (periplasm)
   H2O + Two disacharide linked murein units, pentapeptide crosslinked tetrapeptide (A2pm->D-ala) (middle of chain) => Two linked disacharide pentapeptide and tetrapeptide murein units (uncrosslinked, middle of chain)  (periplasm)
   Genes: k141_1237_39 or k141_1415_17 or k141_1696_67 or k141_1732_7 or k141_1738_14 or k141_518_6 or k141_700_14

32. Murein D,D-endopeptidase (murein4px4px4p) (periplasm)
   H2O + Three disacharide linked murein units (tetrapeptide crosslinked tetrapeptide (A2pm->D-ala) & tetrapeptide corsslinked tetrapeptide (A2pm->D-ala)) (middle of chain) => Three disacharide linked murein units (tetrapeptide crosslinked tetrapeptide (A2pm->D-ala), one uncrosslinked tetrapaptide) (middle of chain)  (periplasm)
   Genes: k141_1237_39 or k141_1415_17 or k141_1696_67 or k141_1732_7 or k141_1738_14 or k141_518_6 or k141_700_14

33. Murein lytic transglycosylase (murein4px4p4p) (periplasm)
   Three disacharide linked murein units (tetrapeptide crosslinked tetrapeptide (A2pm->D-ala), one uncrosslinked tetrapaptide) (middle of chain) => N-Acetyl-D-glucosamine(anhydrous)N-Acetylmuramyl-tetrapeptide + Two disacharide linked murein units, tetrapeptide corsslinked tetrapeptide (A2pm->D-ala) (middle of chain)  (periplasm)
   Genes: k141_1274_13 or k141_1380_39 or k141_1563_17 or k141_1570_22 or k141_1615_5 or k141_173_27 or k141_455_49 or k141_58_35 or k141_966_230

34. Murein D,D-endopeptidase (murein4px4p) (periplasm)
   H2O + Two disacharide linked murein units, tetrapeptide corsslinked tetrapeptide (A2pm->D-ala) (middle of chain) => Two linked disacharide tetrapeptide murein units (uncrosslinked, middle of chain)  (periplasm)
   Genes: k141_1237_39 or k141_1415_17 or k141_1696_67 or k141_1732_7 or k141_1738_14 or k141_518_6 or k141_700_14

35. Murein lytic transglycosylase (murein4p4p) (periplasm)
   Two linked disacharide tetrapeptide murein units (uncrosslinked, middle of chain) => 2 N-Acetyl-D-glucosamine(anhydrous)N-Acetylmuramyl-tetrapeptide  (periplasm)
   Genes: k141_1274_13 or k141_1380_39 or k141_1563_17 or k141_1570_22 or k141_1615_5 or k141_173_27 or k141_455_49 or k141_58_35 or k141_966_230

36. Murein L,D-endopeptidase (murein3px3p) (periplasm)
   H2O + Two disacharide linked murein units, tripeptide crosslinked tripeptide (A2pm->A2pm) (middle of chain) => Two linked disacharide tripeptide murein units (uncrosslinked, middle of chain)  (periplasm)
   Genes: k141_1169_26 or k141_1732_7 or k141_1879_4 or k141_245_33 or k141_382_85 or k141_790_15 or k141_966_227

37. Murein lytic transglycosylase (murein3p3p) (periplasm)
   Two linked disacharide tripeptide murein units (uncrosslinked, middle of chain) => 2 N-Acetyl-D-glucosamine(anhydrous)N-Acetylmuramyl-tripeptide  (periplasm)
   Genes: k141_1274_13 or k141_1380_39 or k141_1563_17 or k141_1570_22 or k141_1615_5 or k141_173_27 or k141_455_49 or k141_58_35 or k141_966_230

38. Murein L,D-endopeptidase (murein5px3p) (periplasm)
   H2O + Two disacharide linked murein units, pentapeptide corsslinked tripeptide (A2pm->A2pm) (middle of chain) => Two linked disacharide pentapeptide and tripeptide murein units (uncrosslinked, middle of chain)  (periplasm)
   Genes: k141_1169_26 or k141_1732_7 or k141_1879_4 or k141_245_33 or k141_382_85 or k141_790_15 or k141_966_227